Path2Models BMID000000142384: Taurine and hypotaurine metabolism
Organism: Eubacterium rectale DSM 17629
4 reactions and 7 genes.
The model assigns no subsystems; reactions are grouped by the KEGG pathway of their KEGG reaction, so a group may be only a fragment of its pathway. Arrows are two-way because the pipeline did not curate directions.

- CoA + acetyl phosphate(2-) <=> acetyl-CoA(4-) + phosphate in the intracellular. acetyl-CoA:phosphate acetyltransferase (EC 2.3.1.8), encoded by EUR_10150.
- acetyl phosphate(2-) + ADP <=> acetate + ATP in the intracellular. ATP:acetate phosphotransferase (EC 2.7.2.1, 2.7.2.15), encoded by EUR_09670.
- H2O + NAD(+) + L-glutamate <=> H(+) + NADH(2-) + NH4(+) + 2-oxoglutarate in the intracellular. L-glutamate:NAD+ oxidoreductase (deaminating) (EC 1.4.1.2, 1.4.1.3, 1.4.1.4), encoded by EUR_06210 or EUR_01980 or EUR_14120 or EUR_18420.
- H2O + L-alanine zwitterion + NAD(+) <=> H(+) + NADH(2-) + NH4(+) + pyruvate in the intracellular. L-Alanine:NAD+ oxidoreductase (deaminating) (EC 1.4.1.1), encoded by EUR_23200.